One subsystem of Model Exported from COBRA Toolbox (emilpaulitz/PCM), a genome-scale metabolic model of an organism or community that the file does not name: 4 reactions and 17 genes.

reaction | equation | compartment | EC | gene rule | PMID
alpha-D-Glucose 6-phosphate ketol-isomerase | alpha-D-Glucose 6-phosphate ⇌ D-Fructose 6-phosphate | chloroplast | 5.3.1.9 | LOC120000782 or LOC120011417 or lcl_NC_052237.1_prot_XP_038704839.1_1564 or lcl_NC_052237.1_prot_XP_038704840.1_1565 or lcl_NC_052243.1_prot_XP_038718452.1_1653 | -
Phosphoglucomutase | beta-D-glucose 6-phosphate ⇌ Glucose 1-phosphate | chloroplast | 5.4.2.2 | LOC119985679 or lcl_NC_052236.1_prot_XP_038701706.1_1216 or lcl_NC_052244.1_prot_XP_038721369.1_1081 or lcl_NC_052250.1_prot_XP_038685927.1_1330 or lcl_NC_052250.1_prot_XP_038685928.1_1329 | -
alpha-D-glucose 1,6-phosphomutase | 2 H+, proton + Glucose 1-phosphate ⇌ D-Glucose 6-phosphate | chloroplast | 5.4.2.2 | LOC119985679 or lcl_NC_052250.1_prot_XP_038685927.1_1330 or lcl_NC_052250.1_prot_XP_038685928.1_1329 | -
G1P adenylyltransferase | Adenosine 5-triphosphate + H+, proton + Glucose 1-phosphate → Diphosphate, Pyrophosphate + ADP-Glucose | chloroplast | 2.7.7.27 | (At1g05610 and At1g27680) or (At1g05610 and At2g21590) or (At1g05610 and At4g39210) or (At1g05610 and At5g19220) or (At1g27680 and (lcl_NC_052237.1_prot_XP_038702820.1_628 or lcl_NC_052253.1_prot_XP_038692468.1_261)) or (At2g21590 and (lcl_NC_052237.1_prot_XP_038702820.1_628 or lcl_NC_052253.1_prot_XP_038692468.1_261)) or (At4g39210 and (lcl_NC_052237.1_prot_XP_038702820.1_628 or lcl_NC_052253.1_prot_XP_038692468.1_261)) or (At5g19220 and (lcl_NC_052237.1_prot_XP_038702820.1_628 or lcl_NC_052253.1_prot_XP_038692468.1_261)) | -

Genes: LOC120000782, LOC120011417, lcl_NC_052237.1_prot_XP_038704839.1_1564, lcl_NC_052237.1_prot_XP_038704840.1_1565, lcl_NC_052243.1_prot_XP_038718452.1_1653, LOC119985679, lcl_NC_052250.1_prot_XP_038685927.1_1330, lcl_NC_052250.1_prot_XP_038685928.1_1329, lcl_NC_052236.1_prot_XP_038701706.1_1216, lcl_NC_052244.1_prot_XP_038721369.1_1081, At1g05610, At1g27680, At2g21590, At4g39210, At5g19220, lcl_NC_052237.1_prot_XP_038702820.1_628, lcl_NC_052253.1_prot_XP_038692468.1_261

Subsystem: MetaCyc:starch biosynthesis